Genome-scale metabolic model for hepatocytes, iHepatocytes2322 (SysBioChalmers/EnzymeConstrained_humanModels): Beta oxidation of unsaturated fatty acids (n-7) (mitochondrial)
Organism: Homo sapiens
25 reactions and 19 genes.

- (13Z)-eicosenoyl-CoA_C41H72N7O17P3S + FAD_C27H33N9O15P2 -> FADH2_C27H35N9O15P2 + trans,cis-2,13-eicosadienoyl-CoA_C41H70N7O17P3S in the mitochondrion. Medium-Chain Acyl Coenzyme A Dehydrogenase (EC 1.3.8.7, 1.3.8.8, 1.3.8.9, 1.3.99.-), encoded by (ACADVL) or (ACADL) or (ACADM) or (ACAD9).
- H2O_H2O + trans,cis-2,13-eicosadienoyl-CoA_C41H70N7O17P3S -> 3(S)-hydroxy-13-cis-eicosenoyl-CoA_C41H72N7O18P3S in the mitochondrion. Enoyl Coenzyme A Hydratase (EC 4.2.1.17), encoded by (HADHA) or (ECHS1).
- 3(S)-hydroxy-13-cis-eicosenoyl-CoA_C41H72N7O18P3S + NAD+_C21H28N7O14P2 -> 3-oxo-13-cis-eicosenoyl-CoA_C41H70N7O18P3S + H+_H + NADH_C21H29N7O14P2 in the mitochondrion. 3-Hydroxyacyl Coenzyme A Dehydrogenase (EC 1.1.1.35, 1.1.1.211), encoded by (HSD17B10) or (HADHA) or (HADH).
- 3-oxo-13-cis-eicosenoyl-CoA_C41H70N7O18P3S + CoA_C21H36N7O16P3S -> acetyl-CoA_C23H38N7O17P3S + cis-vaccenoyl-CoA_C39H68N7O17P3S in the mitochondrion. Acetyl Coenzyme A C-Acyltransferase (EC 2.3.1.16, 1.1.1.211), encoded by (HADHA) or (HADHB) or (ACAA2).
- cis-vaccenoyl-CoA_C39H68N7O17P3S + FAD_C27H33N9O15P2 -> FADH2_C27H35N9O15P2 + trans,cis-octadeca-2,11-dienoyl-CoA_C39H66N7O17P3S in the mitochondrion. Medium-Chain Acyl Coenzyme A Dehydrogenase (EC 1.3.8.7, 1.3.8.8, 1.3.8.9, 1.3.99.-), encoded by (ACADVL) or (ACADL) or (ACADM) or (ACAD9).
- H2O_H2O + trans,cis-octadeca-2,11-dienoyl-CoA_C39H66N7O17P3S -> (S)-3-hydroxy-11-cis-octadecenoyl-CoA_C39H68N7O18P3S in the mitochondrion. Enoyl Coenzyme A Hydratase (EC 4.2.1.17), encoded by (HADHA) or (ECHS1).
- (S)-3-hydroxy-11-cis-octadecenoyl-CoA_C39H68N7O18P3S + NAD+_C21H28N7O14P2 -> 3-oxo-11-cis-octadecenoyl-CoA_C39H66N7O18P3S + H+_H + NADH_C21H29N7O14P2 in the mitochondrion. 3-Hydroxyacyl Coenzyme A Dehydrogenase (EC 1.1.1.35, 1.1.1.211), encoded by (HSD17B10) or (HADHA) or (HADH).
- 3-oxo-11-cis-octadecenoyl-CoA_C39H66N7O18P3S + CoA_C21H36N7O16P3S -> acetyl-CoA_C23H38N7O17P3S + palmitoleoyl-CoA_C37H64N7O17P3S in the mitochondrion. Acetyl Coenzyme A C-Acyltransferase (EC 2.3.1.16, 1.1.1.211), encoded by (HADHA) or (HADHB) or (ACAA2).
- FAD_C27H33N9O15P2 + palmitoleoyl-CoA_C37H64N7O17P3S -> FADH2_C27H35N9O15P2 + trans,cis-hexadeca-2,9-dienoyl-CoA_C37H62N7O17P3S in the mitochondrion. HMR_3250 (EC 1.3.8.7, 1.3.8.8, 1.3.8.9, 1.3.99.-), encoded by (ACADVL) or (ACADL) or (ACADM) or (ACAD9).
- H2O_H2O + trans,cis-hexadeca-2,9-dienoyl-CoA_C37H62N7O17P3S -> (S)-3-hydroxypalmitoleoyl-CoA_C37H64N7O18P3S in the mitochondrion. HMR_3252 (EC 4.2.1.17), encoded by (HADHA) or (ECHS1).
- (S)-3-hydroxypalmitoleoyl-CoA_C37H64N7O18P3S + NAD+_C21H28N7O14P2 -> 3-oxopalmitoleoyl-CoA_C37H62N7O18P3S + H+_H + NADH_C21H29N7O14P2 in the mitochondrion. HMR_3254 (EC 1.1.1.35, 1.1.1.211), encoded by (HSD17B10) or (HADHA) or (HADH).
- 3-oxopalmitoleoyl-CoA_C37H62N7O18P3S + CoA_C21H36N7O16P3S -> (7Z)-tetradecenoyl-CoA_C35H60N7O17P3S + acetyl-CoA_C23H38N7O17P3S in the mitochondrion. HMR_3256 (EC 2.3.1.16, 1.1.1.211), encoded by (HADHA) or (HADHB) or (ACAA2).
- (7Z)-tetradecenoyl-CoA_C35H60N7O17P3S + FAD_C27H33N9O15P2 -> FADH2_C27H35N9O15P2 + trans,cis-myristo-2,7-dienoyl-CoA_C35H58N7O17P3S in the mitochondrion. HMR_3258 (EC 1.3.8.7, 1.3.8.8, 1.3.8.9, 1.3.99.-), encoded by (ACADVL) or (ACADL) or (ACADM) or (ACAD9).
- H2O_H2O + trans,cis-myristo-2,7-dienoyl-CoA_C35H58N7O17P3S -> cis-(3S)-hydroxytetradec-7-enoyl-CoA_C35H60N7O18P3S in the mitochondrion. HMR_3260 (EC 4.2.1.17), encoded by (HADHA) or (ECHS1).
- cis-(3S)-hydroxytetradec-7-enoyl-CoA_C35H60N7O18P3S + NAD+_C21H28N7O14P2 -> 3-oxomyrist-7-enoyl-CoA_C35H58N7O18P3S + H+_H + NADH_C21H29N7O14P2 in the mitochondrion. HMR_3262 (EC 1.1.1.35, 1.1.1.211), encoded by (HSD17B10) or (HADHA) or (HADH).
- 3-oxomyrist-7-enoyl-CoA_C35H58N7O18P3S + CoA_C21H36N7O16P3S -> (5Z)-dodecenoyl-CoA_C33H56N7O17P3S + acetyl-CoA_C23H38N7O17P3S in the mitochondrion. HMR_3264 (EC 2.3.1.16, 1.1.1.211), encoded by (HADHA) or (HADHB) or (ACAA2).
- (2E)-dodecenoyl-CoA_C33H56N7O17P3S <-> (5Z)-dodecenoyl-CoA_C33H56N7O17P3S in the mitochondrion. HMR_3272 (EC 5.3.3.8, 5.3.3.-), encoded by (ECH1) or (ECI1) or (ECI2).
- (13Z)-eicosenoyl-CoA_C41H72N7O17P3S + O2_O2 -> H2O2_H2O2 + trans,cis-2,13-eicosadienoyl-CoA_C41H70N7O17P3S in the compartment C_p. HMR_3356 (EC 1.3.3.6), encoded by (ACOX3) or (ACOX1).
- H2O_H2O + trans,cis-2,13-eicosadienoyl-CoA_C41H70N7O17P3S -> 3(S)-hydroxy-13-cis-eicosenoyl-CoA_C41H72N7O18P3S in the compartment C_p. HMR_3357 (EC 4.2.1.17), encoded by EHHADH.
- 3(S)-hydroxy-13-cis-eicosenoyl-CoA_C41H72N7O18P3S + NAD+_C21H28N7O14P2 -> 3-oxo-13-cis-eicosenoyl-CoA_C41H70N7O18P3S + H+_H + NADH_C21H29N7O14P2 in the compartment C_p. HMR_3358 (EC 1.1.1.35, 1.1.1.211), encoded by (EHHADH) or (HSD17B4).
- 3-oxo-13-cis-eicosenoyl-CoA_C41H70N7O18P3S + CoA_C21H36N7O16P3S -> acetyl-CoA_C23H38N7O17P3S + cis-vaccenoyl-CoA_C39H68N7O17P3S in the compartment C_p. HMR_3359 (EC 2.3.1.16), encoded by (ACAA1) or (MYO5B).
- cis-vaccenoyl-CoA_C39H68N7O17P3S + O2_O2 -> H2O2_H2O2 + trans,cis-octadeca-2,11-dienoyl-CoA_C39H66N7O17P3S in the compartment C_p. HMR_3360 (EC 1.3.3.6), encoded by (ACOX3) or (ACOX1).
- H2O_H2O + trans,cis-octadeca-2,11-dienoyl-CoA_C39H66N7O17P3S -> (S)-3-hydroxy-11-cis-octadecenoyl-CoA_C39H68N7O18P3S in the compartment C_p. HMR_3361 (EC 4.2.1.17), encoded by EHHADH.
- (S)-3-hydroxy-11-cis-octadecenoyl-CoA_C39H68N7O18P3S + NAD+_C21H28N7O14P2 -> 3-oxo-11-cis-octadecenoyl-CoA_C39H66N7O18P3S + H+_H + NADH_C21H29N7O14P2 in the compartment C_p. HMR_3362 (EC 1.1.1.35, 1.1.1.211), encoded by (EHHADH) or (HSD17B4).
- 3-oxo-11-cis-octadecenoyl-CoA_C39H66N7O18P3S + CoA_C21H36N7O16P3S -> acetyl-CoA_C23H38N7O17P3S + palmitoleoyl-CoA_C37H64N7O17P3S in the compartment C_p. HMR_3363 (EC 2.3.1.16), encoded by (ACAA1) or (MYO5B).